1382922.3 (emmamglass/PATHGENN): Sulfur metabolism
Organism: Helicobacter pylori oki128
4 reactions and 3 genes.
The model file names no subsystems; reactions are grouped by the subsystem or pathway that their identifiers have in BiGG, VMH, KEGG or MetaCyc, so a group may be only a fragment of its pathway.
Identifiers like mgos:DIU38_022170 are KEGG genes, often of other species, which seem to stand in for this genome's matching genes.

reaction | equation | compartment | EC | gene rule | PMID
rxn33222_c: 3'-Phospho-5'-Adenylyl Sulfate 3'-Phosphohydrolase | 3-phosphoadenylylsulfate + H2O -> APS + Phosphate | cytosol | 3.1.3.7 | mgos:DIU38_022170 | -
rxn01416_c: thiosulfate:cyanide sulfurtranserase | HCN + H2S2O3 <-> Thiocyanate + Sulfite + H+ | cytosol | 2.8.1.1 | hhm:BN341_9570 | -
rxn16343_c: dimethyl sulfide:menaquinone oxidoreductase | Methyl sulfide + H2O + mql7 <-> DMSO + Menaquinol | cytosol | 1.8.5.3 | baci:B1NLA3E_19170 | -
rxn00949_c: L-Homocysteine Hydrogen-Sulfide-Lyase (Deaminating; 2-Oxobutanoate-Forming) | H2O + Homocysteine -> NH3 + H+ + 2-Oxobutyrate + H2S | cytosol | 4.4.1.2 | - | -